One subsystem of KBase model GCF_002073715.2, a genome-scale metabolic model of Neisseria mucosa: 8 reactions and 5 genes.
The model file names no subsystems; reactions are grouped by the subsystem or pathway that their identifiers have in BiGG, VMH, KEGG or MetaCyc, so a group may be only a fragment of its pathway.

1. rxn03012, EC 3.5.99.-
   L-2-Amino-6-oxopimelate → H2O + H+ + tetrahydrodipicolinate  (cytosol)

2. Succinyl-CoA:2,3,4,5-tetrahydropyridine-2,6-dicarboxylate N-succinyltransferase, EC 2.3.1.117
   CoA + N-Succinyl-L-2-amino-6-oxopimelate → H2O + Succinyl-CoA + tetrahydrodipicolinate  (cytosol)
   Genes: A6J88_RS15440

3. N-Succinyl-LL-2,6-diaminoheptanedioate amidohydrolase, EC 3.5.1.18
   H2O + N-Succinyl-L-2,6-diaminopimelate ⇌ Succinate + LL-2,6-Diaminopimelate  (cytosol)
   Genes: A6J88_RS27215

4. LL-2,6-Diaminoheptanedioate 2-epimerase, EC 5.1.1.7
   LL-2,6-Diaminopimelate ⇌ meso-2,6-Diaminopimelate  (cytosol)
   Genes: A6J88_RS26900

5. UDP-N-acetylmuramoyl-L-alanyl-D-glutamate:(L)-meso-2,6-diaminoheptanedioate gamma-ligase (ADP-forming), EC 6.3.2.13
   ATP + meso-2,6-Diaminopimelate + UDP-N-acetylmuramoyl-L-alanyl-D-glutamate → ADP + Phosphate + H+ + UDP-N-acetylmuramoyl-L-alanyl-D-gamma-glutamyl-meso-2-6-diaminopimelate  (cytosol)
   Genes: A6J88_RS18710

6. UDP-N-acetylmuramoyl-L-alanyl-D-glutamyl-meso-2,6-diaminoheptanedioate:D-alanyl-D-alanine ligase(ADP-forming), EC 6.3.2.10, 6.3.2.15
   ATP + Ala-Ala + UDP-N-acetylmuramoyl-L-alanyl-D-gamma-glutamyl-meso-2-6-diaminopimelate → ADP + Phosphate + H+ + UDP-N-acetylmuramoyl-L-alanyl-D-glutamyl-6-carboxy-L-lysyl-D-alanyl- D-alanine  (cytosol)

7. meso-2,6-diaminoheptanedioate carboxy-lyase (L-lysine-forming), EC 4.1.1.20
   H+ + meso-2,6-Diaminopimelate → CO2 + L-Lysine  (cytosol)
   Genes: A6J88_RS27590

8. 2,3,4,5-Tetrahydrodipicolinate:NADP+ oxidoreductase, EC 1.3.1.26
   NADPH + H+ + Dihydrodipicolinate → NADP + tetrahydrodipicolinate  (cytosol)

Subsystem: Lysine biosynthesis